Model Exported from COBRA Toolbox (emilpaulitz/PCM): Riboflavin metabolism
Organism: an organism or community that the file does not name
12 reactions and 5 genes.

1. GTP 7,8-8,9-dihydrolase (diphosphate-forming), EC 3.5.4.25
   4 H2O, water + Guanosine triphosphate ⇌ 2 Orthophosphate + Formate + H+, proton + 2,5-Diamino-6-(5-phospho-D-ribosylamino)pyrimidin-4(3H)-one  (chloroplast)
   Genes: ATN13_5G63110
   Rhea 23704, 23705; KEGG R00425; MetaNetX MNXR198475

2. 5-amino-6-(5-phospho-D-ribitylamino)uracil phosphohydrolase, EC 3.1.3.104
   H2O, water + 5-Amino-6-(5'-phospho-D-ribitylamino)uracil ⇌ Orthophosphate + 2 H+, proton + 5-Amino-6-(1-D-ribitylamino)uracil  (chloroplast)
   Genes: ATN13_4G18710
   Rhea 25197, 25198; KEGG R07280; MetaNetX MNXR198898

3. D-ribulose 5-phosphate formate-lyase (L-3,4-dihydroxybutan-2-one 4-phosphate-forming), EC 4.1.99.12
   H+, proton + Ribulose 5-phosphate → Formate + L-3,4-Dihydroxybutan-2-one 4-phosphate  (chloroplast)
   Genes: ATN13_5G63110
   KEGG R07281; MetaNetX MNXR190886

4. lumazine synthase; 2.5.1.78
   5-Amino-6-(1-D-ribitylamino)uracil + L-3,4-Dihydroxybutan-2-one 4-phosphate ⇌ 2 H2O, water + Orthophosphate + 2 H+, proton + 6,7-Dimethyl-8-(D-ribityl)lumazine  (chloroplast)
   KEGG R04457; MetaNetX MNXR192629

5. diaminohydroxyphosphoribosylaminopyrimidine deaminase; 3.5.4.26
   H2O, water + H+, proton + 2,5-Diamino-6-(5-phospho-D-ribosylamino)pyrimidin-4(3H)-one → Ammonia + 5-Amino-6-(5'-phosphoribosylamino)uracil  (chloroplast)
   Genes: ATN13_4G27910
   Rhea 21868, 21869; KEGG R03459; MetaNetX MNXR198551

6. aminodioxyphosphoribosylaminopyrimidine reductase; 1.1.1.193
   NADPH + H+, proton + 5-Amino-6-(5'-phosphoribosylamino)uracil → NADP+ + 5-Amino-6-(5'-phospho-D-ribitylamino)uracil  (chloroplast)
   Genes: ATN13_4G27910
   Rhea 17845, 17846; KEGG R03458; MetaNetX MNXR198874

7. FAD nucleotidohydrolase; 3.6.1.18
   H2O, water + FAD; Flavin adenine dinucleotide → Adenosine 5-monophosphate + 2 H+, proton + FMN; Riboflavin-5-phosphate  (chloroplast)
   Genes: ATN13_2G41130
   KEGG R00160; MetaNetX MNXR198816

8. FAD synthase; 2.7.7.2
   Adenosine 5-triphosphate + H+, proton + FMN; Riboflavin-5-phosphate → Diphosphate, Pyrophosphate + FAD; Flavin adenine dinucleotide  (chloroplast)
   KEGG R00161; MetaNetX MNXR198814

9. FADH2:NADP+ oxidoreductase, EC 1.5.1.30, 1.5.1.45
   NADPH + H+, proton + FAD; Flavin adenine dinucleotide ⇌ NADP+ + FADH2  (chloroplast)
   Rhea 30151, 30152; KEGG R09520; MetaNetX MNXR192652
   Note: Added for modeling purpose. Some way of activating FAD must be present

10. riboflavin kinase; 2.7.1.26
   Adenosine 5-triphosphate + H+, proton + Riboflavin → Adenosine 5-diphosphate + FMN; Riboflavin-5-phosphate  (chloroplast)
   KEGG R00549; MetaNetX MNXR198808

11. riboflavin synthase; 2.5.1.9
   2 6,7-Dimethyl-8-(D-ribityl)lumazine → 5-Amino-6-(1-D-ribitylamino)uracil + Riboflavin  (chloroplast)
   Genes: ATN13_2G20580
   Rhea 20772, 20773; KEGG R00066; MetaNetX MNXR198700

12. riboflavin transporter
   Riboflavin [chloroplast] → Riboflavin [cytosol]
   Note: Riboflavin produced in chloroplasts and metabolized in plastid, cytosol, mitochondrion according to Sandoval et al 2008 ( 10.1074/jbc.M803416200 )

Genes: ATN13_5G63110, ATN13_4G18710, ATN13_4G27910, ATN13_2G20580, ATN13_2G41130